1496.3077.PATRIC.KEGGprot.bhi (csbl/cdifficile_diet_interactions): Cysteine and methionine metabolism
Organism: an organism or community that the file does not name
27 reactions and 42 genes.
The model file names no subsystems; reactions are grouped by the subsystem or pathway that their identifiers have in BiGG, VMH, KEGG or MetaCyc, so a group may be only a fragment of its pathway.
The model names genes by KEGG entries, such as cdf:CD630_18260. These are probably homologs, not this organism's own genes.

- Succinyl-CoA + L-Homoserine -> O-Succinyl-L-homoserine + CoA in the cytosol. Homoserine O-Succinyltransferase (EC 2.3.1.46), encoded by cdf:CD630_18260.
- Acetyl-CoA + L-Homoserine -> O-Acetyl-L-homoserine + CoA in the cytosol. Acetyl-CoA:L-homoserine O-acetyltransferase (EC 2.3.1.31), encoded by cdf:CD630_18260.
- H2S + O-Acetyl-L-homoserine -> Acetate + Homocysteine in the cytosol. O-Acetyl-L-Homoserine:Hydrogen Sulfide S-(3-Amino-3-Carboxypropyl)Transferase (EC 2.5.1.49, 4.2.99.10), encoded by cdf:CD630_18250.
- 5-Methyltetrahydrofolate + Homocysteine <-> L-Methionine + Tetrahydrofolate in the cytosol. 5-Methyltetrahydrofolate:L-homocysteine S-methyltransferase (EC 2.1.1.13), encoded by eel:EUBELI_01383 or cdf:CD630_35960.
- 4-methylthio 2-oxobutyrate + L-Glutamate <-> 2-Oxoglutarate + L-Methionine in the cytosol. 2-keto-4-methylthiobutyrate transamination (EC 2.6.1.5, 2.6.1.57), encoded by cdf:CD630_23820 or mdv:C5Q96_00430.
- L-Cysteate + 2-Oxoglutarate <-> 3-Sulfopyruvate + L-Glutamate in the cytosol. L-Cysteate:2-oxoglutarate aminotransferase (EC 2.6.1.1), encoded by pdc:CDIF630_03092 or cdf:CD630_01070 or cdf:CD630_13390.
- 3-Sulfinoalanine + 2-Oxoglutarate <-> 3-Sulfinopyruvate + L-Glutamate in the cytosol. 3-Sulfino-L-Alanine:2-Oxoglutarate Aminotransferase (EC 2.6.1.1), encoded by pdc:CDIF630_03092 or cdf:CD630_01070 or cdf:CD630_13390.
- H2O + L-Methionine -> 2-Oxobutyrate + MTTL + NH3 in the cytosol. L-Methionine methanethiol-lyase (deaminating) (EC 4.4.1.11), encoded by cbi:CLJ_B0032 or cdf:CD630_35770.
- H2O + ATP + L-Methionine -> Phosphate + PPi + S-Adenosyl-L-methionine + H+ in the cytosol. Methionine Adenosyltransferase (EC 2.5.1.6), encoded by cdf:CD630_01300.
- S-Adenosyl-L-methionine + H+ -> CO2 + S-Adenosylmethioninamine in the cytosol. Adenosylmethionine Decarboxylase (EC 4.1.1.50), encoded by cdf:CD630_08890.
- Putrescine + S-Adenosylmethioninamine <-> Spermidine + H+ + 5-Methylthioadenosine in the cytosol. Putrescine Aminopropyltransferase (EC 2.5.1.16), encoded by cdf:CD630_08900.
- 5-Methylthioadenosine + H2O <-> 5-Methylthio-D-ribose + Adenine in the cytosol. 5'-methylthioadenosine nucleosidase (EC 3.2.2.16, 3.2.2.9), encoded by rob:CK5_10360 or cdf:CD630_26110.
- S-Adenosyl-homocysteine + H2O <-> S-Ribosylhomocysteine + Adenine in the cytosol. S-Adenosyl-L-homocysteine homocysteinylribohydrolase (EC 3.2.2.9), encoded by rob:CK5_10360 or cdf:CD630_26110.
- methylthioribose-1-phosphate + Adenine -> Phosphate + 5-Methylthioadenosine in the cytosol. S-Methyl-5'-Thioadenosine:Phosphate S-Methyl-5-Thio-Alpha-D-Ribosyl-Transferase (EC 2.4.2.28), encoded by thef:E1B22_09150.
- Spermine + H+ + 5-Methylthioadenosine <-> Spermidine + S-Adenosylmethioninamine in the cytosol. S-Adenosylmethioninamine:Spermidine 3-Aminopropyltransferase (EC 2.5.1.16, 2.5.1.22), encoded by cdf:CD630_08900.
- S-Ribosylhomocysteine -> N-(3-Oxododecanoyl)homoserine lactone + Homocysteine in the cytosol. S-(5-deoxy-D-ribos-5-yl)-L-homocysteine homocysteine-lyase[(4S)-4,5-dihydroxypentan-2,3-dione-forming] (EC 4.4.1.21), encoded by cdf:CD630_35980.
- H2O + S-Adenosyl-homocysteine <-> Homocysteine + Adenosine in the cytosol. ADENOSYLHOMOCYSTEINASE-RXN (EC 3.3.1.1), encoded by prg:RB151_009590.
- DNA cytosine + S-Adenosyl-L-methionine <-> DNA 5-methylcytosine + S-Adenosyl-homocysteine + H+ in the cytosol. DNA (cytosine-5-)-methyltransferase (EC 2.1.1.37), encoded by kan:IMCC3317_00230 or rto:RTO_14860 or dsw:QR90_05065 or este:HNV03_03790 or sgq:SGLAD_v1c04160 or aarg:Aargi30884_20100.
- L-Cystine + H2O <-> Thiocysteine + NH3 + Pyruvate in the cytosol. L-Cystine L-Cysteine-Lyase (Deaminating) (EC 4.4.1.1, 4.4.1.8), encoded by fmo:C4N19_07470 or cdf:CD630_27330 or fpe:Ferpe_0257 or cdf:CD630_34410 or cdc:CD196_1806 or cdf:CD630_24840 or cdf:CD630_26960.
- Sulfite + Mercaptopyruvate <-> Pyruvate + H2S2O3 in the cytosol. 3-Mercaptopyruvate:cyanide sulfurtransferase (EC 2.8.1.2), encoded by cdf:CD630_15350.
- (2R)-2-azaniumyl-4-{[(2R)-2-azaniumyl-2-carboxylatoethyl]sulfanyl}butanoate + H2O -> Homocysteine + NH3 + Pyruvate in the cytosol. Beta-cystathionase (EC 4.4.1.8), encoded by fmo:C4N19_07470 or cdf:CD630_27330 or fpe:Ferpe_0257 or cdf:CD630_34410 or cdc:CD196_1806 or cdf:CD630_24840 or cdf:CD630_26960.
- L-Serine <-> Dehydroalanine + H2O in the cytosol. L-Serine hydro-lyase (deaminating) (EC 4.3.1.17), encoded by cdf:CD630_32220.
- Acetyl-CoA + L-Serine <-> O-Acetyl-L-serine + CoA in the cytosol. Serine Acetyltransferase (EC 2.3.1.30), encoded by cdf:CD630_15950 or bsym:CIT39_05030.
- H2S + O-Acetyl-L-serine -> Acetate + L-Cysteine in the cytosol. Cysteine Synthase (EC 2.5.1.47, 2.5.1.65), encoded by cdf:CD630_16650 or cdf:CD630_15940 or pfla:Pflav_073950.
- H2O + L-Cysteine -> NH3 + Pyruvate + H+ + H2S in the cytosol. L-Cysteine Hydrogen-Sulfide-Lyase (Deaminating; Pyruvate-Forming) (EC 4.1.99.1, 4.4.1.1, 4.4.1.28), encoded by fmo:C4N19_07470 or cdf:CD630_27330 or mvu:Metvu_0638 or fpe:Ferpe_0257 or cdf:CD630_34410 or cdc:CD196_1806 or cdf:CD630_24840 or cdf:CD630_26960.
- 3-Mercaptolactate + NAD <-> Mercaptopyruvate + NADH + H+ in the cytosol. 3-Mercaptolactate:NAD+ oxidoreductase (EC 1.1.1.27), encoded by cdf:CD630_21640.
- 3-Sulfinoalanine + H+ <-> Sulfur dioxide + L-Alanine in the cytosol. 3-Sulfino-L-alanine 4-carboxy-lyase (EC 4.1.1.12), encoded by dor:Desor_4048.

Genes: cdf:CD630_08890, cdf:CD630_18260, rob:CK5_10360, cdf:CD630_26110, cdf:CD630_23820, mdv:C5Q96_00430, fmo:C4N19_07470, cdf:CD630_27330, mvu:Metvu_0638, fpe:Ferpe_0257, cdf:CD630_34410, cdc:CD196_1806, cdf:CD630_24840, cdf:CD630_26960, cbi:CLJ_B0032, cdf:CD630_35770, cdf:CD630_32220, cdf:CD630_15950, bsym:CIT39_05030, pdc:CDIF630_03092, cdf:CD630_01070, cdf:CD630_13390, cdf:CD630_16650, cdf:CD630_15940, pfla:Pflav_073950, kan:IMCC3317_00230, rto:RTO_14860, dsw:QR90_05065, este:HNV03_03790, sgq:SGLAD_v1c04160, aarg:Aargi30884_20100, cdf:CD630_35980, eel:EUBELI_01383, cdf:CD630_35960, cdf:CD630_01300, cdf:CD630_18250, cdf:CD630_21640, prg:RB151_009590, dor:Desor_4048, cdf:CD630_08900, thef:E1B22_09150, cdf:CD630_15350